Recon3D_copy (cdanielmachado/fluxbound): genome-scale metabolic model of Homo sapiens
File Recon3D_copy.xml.gz in the GitHub repository cdanielmachado/fluxbound.

The model has 10600 reactions, 5835 metabolites and 2247 genes. Metabolites by compartment: cytosol 2125, extracellular space 1579, mitochondria 690, endoplasmic reticulum 571, peroxisome/glyoxysome 312, lysosome 234, golgi apparatus 228, nucleus 95, inner mitochondrial compartment 1.
The model file names no subsystems; reactions are grouped by the subsystem or pathway that their identifiers have in BiGG, VMH, KEGG or MetaCyc, so a group may be only a fragment of its pathway.

Subsystems (reactions, genes):
- Transport, extracellular: 2613, 264
- Exchange and demand reactions: 1553, 0
- Fatty acid oxidation: 768, 81
- Drug metabolism: 572, 55
- Transport, Mitochondrial: 445, 48
- Peptide metabolism: 242, 0
- Cholesterol metabolism: 229, 29
- Transport, Endoplasmic Reticular: 212, 16
- Fatty acid synthesis: 210, 60
- Glycerophospholipid metabolism: 158, 116
- Transport, Peroxisomal: 150, 13
- Intracellular demand: 148, 0
- Bile acid synthesis: 148, 55
- Sphingolipid metabolism: 135, 127
- Transport, Lysosomal: 104, 26
- Transport, Golgi Apparatus: 98, 13
- Intracellular source/sink: 98, 0
- Reactions with no subsystem: 96, 81
- EICOSANOID METABOLISM: 93, 38
- Tyrosine metabolism: 92, 53
- Carnitine shuttle: 92, 6
- Steroid Metabolism: 90, 55
- Nucleotide Salvage Pathway: 88, 102
- Nucleotides: 85, 36
- Keratan sulfate degradation: 76, 11
- Transport, Nuclear: 71, 4
- Glycosphingolipid metabolism: 70, 54
- Inositol phosphate metabolism: 65, 89
- Folate Metabolism: 59, 24
- Arginine and proline metabolism: 48, 38
- VITAMIN A METABOLISM: 47, 41
- Valine, leucine, and isoleucine metabolism: 46, 43
- Blood Group Biosynthesis: 45, 11
- Chondroitin / heparan sulfate biosynthesis: 45, 41
- Tryptophan metabolism: 44, 44
- Chondroitin sulfate degradation: 44, 10
- Cofactor and Prosthetic Group Biosynthesis: 44, 43
- Arachidonic acid metabolism: 41, 48
- Starch and sucrose metabolism: 39, 27
- Alternate Carbon Metabolism: 36, 54
- Bile Acid Biosynthesis: 36, 19
- Glycolysis / Gluconeogenesis: 33, 56
- Pyruvate metabolism: 32, 49
- Fatty acid activation: 32, 11
- Lysine metabolism: 31, 43
- Phenylalanine metabolism: 31, 30
- Fatty Acid Metabolism: 30, 29
- Heparan sulfate degradation: 27, 6
- ANDROGEN AND ESTROGEN SYNTHESIS AND METABOLISM: 26, 46
- Glycosylphosphatidylinositol (GPI)-anchor biosynthesis: 25, 23
- Glycine, serine and threonine metabolism: 23, 19
- Aminosugar metabolism: 23, 21
- Fatty acid elongation: 23, 8
- Keratan sulfate biosynthesis: 22, 20
- Cysteine Metabolism: 21, 19
- Purine and Pyrimidine Biosynthesis: 20, 17
- Pentose phosphate pathway: 20, 10
- Methionine and cysteine metabolism: 20, 13
- UREA CYCLE: 19, 10
- Transport: 19, 30
- Purine catabolism: 19, 20
- Citric Acid Cycle: 18, 26
- N-Glycan biosynthesis: 18, 3
- Pyrimidine catabolism: 17, 11
- Fatty acid oxidation, peroxisome: 17, 6
- Fructose and mannose metabolism: 17, 24
- Urea cycle/amino group metabolism: 16, 24
- Purine metabolism: 16, 9
- NAD Metabolism: 16, 17
- O-Glycan biosynthesis: 15, 23
- Histidine metabolism: 15, 23
- Cell Envelope Biosynthesis: 15, 20
- Ubiquinone Biosynthesis: 14, 4
- CYP Metabolism: 14, 16
- Alanine and Aspartate Metabolism: 14, 16
- Glutamate metabolism: 13, 13
- Pentose and glucuronate interconversions: 13, 5
- N-Glycan Degradation: 12, 11
- Biotin metabolism: 12, 2
- Glutathione metabolism: 12, 22
- PHOSPHATIDYLINOSITOL PHOSPHATE METABOLISM: 12, 12
- Glycine, serine, alanine, and threonine metabolism: 12, 3
- Dietary fiber binding: 12, 0
- Propanoate metabolism: 11, 37
- Galactose metabolism: 11, 15
- Glyoxylate and dicarboxylate metabolism: 11, 19
- TETRAHYDROBIOPTERIN METABOLISM: 11, 10
- Vitamin D: 10, 2
- Pyrimidine metabolism: 10, 9
- Fatty Acid Degradation: 10, 11
- Triacylglycerol Synthesis: 9, 21
- Oxidative Phosphorylation: 9, 100
- LINOLEATE METABOLISM: 9, 31
- beta-Alanine metabolism: 8, 15
- Taurine and hypotaurine metabolism: 8, 6
- C5-Branched dibasic acid metabolism: 8, 3
- Pyrimidine synthesis: 8, 6
- Leukotriene metabolism: 8, 25
- ROS Detoxification: 7, 4
- Glycine and Serine Metabolism: 7, 7
- Methionine Metabolism: 7, 9
- Transport, mitochondria: 7, 1
- Steroid biosynthesis: 7, 8
- R Group Synthesis: 6, 0
- Ascorbate and aldarate metabolism: 6, 8
- Heme synthesis: 6, 2
- Citrate cycle (TCA cycle): 6, 5
- Glycerolipid metabolism: 6, 7
- N-glycan metabolism: 6, 6
- Methylglyoxal Metabolism: 5, 7
- Heme Degradation: 5, 5
- Hyaluronan metabolism: 5, 7
- CoA Catabolism: 5, 9
- Nucleic acid degradation: 5, 4
- Tetrahydrobiopterin: 5, 4
- Thiamine metabolism: 5, 2
- Transport of unknown mechanism: 5, 0
- VITAMIN E METABOLISM: 5, 0
- Vitamin C metabolism: 4, 2
- Butanoate metabolism: 4, 19
- Heme Biosynthesis: 4, 2
- Sterol Biosynthesis: 4, 4
- Biomass and maintenance functions: 4, 0
- Threonine and Lysine Metabolism: 4, 5
- Ubiquinone synthesis: 4, 4
- Riboflavin metabolism: 3, 7
- Tyrosine, Tryptophan, and Phenylalanine Metabolism: 3, 3
- Limonene and pinene degradation: 3, 2
- Transport, Glycosomal: 3, 0
- Anaplerotic Reactions: 3, 3
- D-Alanine metabolism: 3, 3
- Vitamin B6 metabolism: 3, 2
- COA SYNTHESIS: 3, 4
- Secondary transporters: 3, 2
- VITAMIN D METABOLISM: 3, 1
- Alternate Carbon and Nitrogen source, Dipeptide Metabolism: 3, 3
- Exchange/demand reaction: 3, 3
- Sterol Metabolism: 3, 4
- O-glycan metabolism: 3, 4
- Pantothenate and CoA biosynthesis: 3, 5
- Aminosugars metabolism: 2, 2
- D-arg and D-orn metabolism: 2, 1
- (aminomethyl)phosphonate degradation: 2, 3
- Porphyrin and chlorophyll metabolism: 2, 5
- One carbon pool by folate: 2, 1
- Lysine degradation: 2, 2
- Valine, leucine and isoleucine degradation: 2, 6
- Channel-type facilitator: 2, 1
- Hippurate metabolism: 2, 0
- Nucleotide Metabolism: 2, 3
- C4 photosynthetic carbon assimilation cycle, NAD-ME type: 2, 0
- C4 photosynthetic carbon assimilation cycle, NADP-ME type: 2, 0
- Membrane Lipid Metabolism: 2, 3
- Aromatic Acid Breakdown: 2, 4
- BLOOD GROUP SYNTHESIS: 2, 4
- Purine synthesis: 2, 0
- Glyoxylate Metabolism: 2, 2
- Redox Metabolism: 2, 2
- Murein Recycling: 1, 1
- IMP Biosynthesis: 1, 1
- Alkaloid biosynthesis II: 1, 1
- Pyrimidine Biosynthesis: 1, 1
- type IV lipoteichoic acid biosynthesis (S. pneumoniae): 1, 0
- Methane metabolism: 1, 1
- Nucleotide sugar metabolism: 1, 1
- Amino acids and related molecules: 1, 8
- Alanine, aspartate and glutamate metabolism: 1, 1
- Homogentisate Pathway: 1, 1
- Cyanoamino acid metabolism: 1, 8
- lactose degradation II: 1, 1
- Nucleotide interconversion: 1, 0
- chitin derivatives degradation: 1, 0
- Vitamin B2 metabolism: 1, 1
- Squalene and cholesterol synthesis: 1, 1
- glycerol degradation I: 1, 0
- ARG transport: 1, 1
- Lipid Metabolism: 1, 1
- SOB reactions: 1, 14
- Xylose Metabolism: 1, 2
- Other Amino Acid Metabolism: 1, 1
- Sulfite metabolism: 1, 2
- Protein formation: 1, 0
- Vitamin B12 metabolism: 1, 0
- Polyprenyl Metabolism: 1, 0
- Cytochrome metabolism: 1, 1
- Putative Transporters: 1, 0
- CoA Biosynthesis: 1, 1
- Inorganic Ion Transport and Metabolism: 1, 1
- Central Metabolism: 1, 1
- Aromatic Compounds Degradation, B Ketoadipate pathway: 1, 0
- Phospholipid Metabolism: 1, 5
- SPERMINE DEGRADATION: 1, 0
- NAD Biosynthesis: 1, 1
- Amino acid metabolism: Proline and Arginine metabolism: 1, 3
- LIPOATE METABOLISM: 1, 1
- Proline Metabolism: 1, 0
- Tyr, Phe, Trp Biosynthesis: 1, 1
- Nucleotides and nucleic acids: 1, 1
- Nicotinate and nicotinamide metabolism: 1, 2
- Alternate Carbon and Nitrogen source, Amines and Polyamines Metabolism: 1, 1
- Folate biosynthesis: 1, 1

Biomass reaction Generic Human Biomass Reaction: 0.505626 L-Alanine [cytosol] + 0.35926 L-Arginine [cytosol] + 0.279425 L-Asparagine [cytosol] + 0.352607 L-Aspartate [cytosol] + 20.7045 ATP [cytosol] + 0.020401 Chsterol c [cytosol] + 0.011658 Cardiolipin (homo sapiens) [cytosol] + 0.039036 CTP [cytosol] + 0.046571 L-Cysteine [cytosol] + 0.013183 DATP [nucleus] + 0.009442 DCTP [nucleus] + 0.009898 DGTP [nucleus] + 0.013091 DTTP [nucleus] + 0.275194 D-Glucose 6-phosphate [cytosol] + 0.325996 L-Glutamine [cytosol] + 0.385872 L-Glutamate [cytosol] + 0.538891 Glycine [cytosol] + 0.036117 GTP [cytosol] + 20.6508 H2O [cytosol] + 0.126406 L-Histidine [cytosol] + 0.286078 L-Isoleucine [cytosol] + 0.545544 L-Leucine [cytosol] + 0.592114 L-Lysine [cytosol] + 0.153018 L-Methionine [cytosol] + 0.023315 Phosphatidylinositol (homo sapiens) [cytosol] + 0.154463 Phosphatidylcholine (homo sapiens) [cytosol] + 0.055374 Phosphatidylethanolamine (homo sapiens) [cytosol] + 0.002914 Phosphatidylglycerol (homo sapiens) [cytosol] + 0.259466 L-Phenylalanine [cytosol] + 0.412484 L-Proline [cytosol] + 0.005829 Phosphatidylserine (homo sapiens) [cytosol] + 0.392525 L-Serine [cytosol] + 0.017486 Sphingomyelin (homo sapiens) [cytosol] + 0.31269 L-Threonine [cytosol] + 0.013306 L-Tryptophan [cytosol] + 0.159671 L-Tyrosine [cytosol] + 0.053446 UTP [cytosol] + 0.352607 L-Valine [cytosol] => 20.6508 ADP [cytosol] + 20.6508 H+ [cytosol] + 20.6508 Phosphate [cytosol]

Biomass reaction Biomass maintenance reaction without replication precursors: 0.50563 L-Alanine + 0.35926 L-Arginine + 0.27942 L-Asparagine + 0.35261 L-Aspartate + 20.7045 ATP + 0.020401 Chsterol c + 0.011658 Cardiolipin (homo sapiens) + 0.039036 CTP + 0.046571 L-Cysteine + 0.27519 D-Glucose 6-phosphate + 0.326 L-Glutamine + 0.38587 L-Glutamate + 0.53889 Glycine + 0.036117 GTP + 20.6508 H2O + 0.12641 L-Histidine + 0.28608 L-Isoleucine + 0.54554 L-Leucine + 0.59211 L-Lysine + 0.15302 L-Methionine + 0.023315 Phosphatidylinositol (homo sapiens) + 0.15446 Phosphatidylcholine (homo sapiens) + 0.055374 Phosphatidylethanolamine (homo sapiens) + 0.002914 Phosphatidylglycerol (homo sapiens) + 0.25947 L-Phenylalanine + 0.41248 L-Proline + 0.005829 Phosphatidylserine (homo sapiens) + 0.39253 L-Serine + 0.017486 Sphingomyelin (homo sapiens) + 0.31269 L-Threonine + 0.013306 L-Tryptophan + 0.15967 L-Tyrosine + 0.053446 UTP + 0.35261 L-Valine => 20.6508 ADP + 20.6508 H+ + 20.6508 Phosphate